Cardiolipin Biosynthesis CL(16:1(9Z)/18:0/18:1(11Z)/22:0) (SMP0098785, PW099808)

Organism: Drosophila melanogaster
Category: Metabolic

Reactions:
1. NADH + Dihydroxyacetone phosphate + Hydrogen Ion => NAD + Glycerol 3-phosphate; catalyst: Glycerol-3-phosphate dehydrogenase [NAD(+)], cytoplasmic (Gpdh)
2. Palmitoleyl-CoA + Glycerol 3-phosphate => Coenzyme A + LPA(16:1(9Z)/0:0); catalyst: BcDNA.GH07066 (mino)
3. Stearoyl-CoA + LPA(16:1(9Z)/0:0) => Coenzyme A + PA(16:1(9Z)/18:0); catalyst: 1-acyl-sn-glycerol-3-phosphate acyltransferase (Agpat1)
4. Transport: PA(16:1(9Z)/18:0) [Mitochondrial Outer Membrane] => PA(16:1(9Z)/18:0) [Mitochondrial Inner Membrane]
5. PA(16:1(9Z)/18:0) + Cytidine triphosphate => Pyrophosphate + CDP-DG(16:1(9Z)/18:0); catalyst: Phosphatidate cytidylyltransferase (CdsA-RA); EC 2.7.7.41
6. CDP-DG(16:1(9Z)/18:0) + Glycerol 3-phosphate => PGP(16:1(9Z)/18:0) + Cytidine monophosphate; catalyst: CDP-diacylglycerol--glycerol-3-phosphate 3-phosphatidyltransferase (PL D); EC 2.7.8.5
7. PGP(16:1(9Z)/18:0) + Water => PG(16:1(9Z)/18:0) + Phosphate; catalyst: Phosphatidylglycerophosphatase and protein-tyrosine phosphatase 1 (PTPMT1)
8. CDP-DG(18:1(11Z)/22:0) + PG(16:1(9Z)/18:0) => Cytidine monophosphate + CL(16:1(9Z)/18:0/18:1(11Z)/22:0); catalyst: Probable cardiolipin synthase (CMP-forming) (CLS)

Linked pathways:
Glycolysis via Dihydroxyacetone phosphate

Proteins:
Phosphatidate cytidylyltransferase (CdsA-RA, B6IDT4); BcDNA.GH07066 (mino, Q9Y137); 1-acyl-sn-glycerol-3-phosphate acyltransferase (Agpat1, Q9VYJ4); Glycerol-3-phosphate dehydrogenase [NAD(+)], cytoplasmic (Gpdh, Q9VML0); CDP-diacylglycerol--glycerol-3-phosphate 3-phosphatidyltransferase (PL D, Q9VE36); Phosphatidylglycerophosphatase and protein-tyrosine phosphatase 1 (PTPMT1, Q9VCI6); Probable cardiolipin synthase (CMP-forming) (CLS, Q9VBN4)

Metabolites:
CDP-DG(16:1(9Z)/18:0); CDP-DG(18:1(11Z)/22:0); CL(16:1(9Z)/18:0/18:1(11Z)/22:0); Coenzyme A; Cytidine monophosphate; Cytidine triphosphate; Dihydroxyacetone phosphate; Glycerol 3-phosphate; Hydrogen Ion; LPA(16:1(9Z)/0:0); NAD; NADH; PA(16:1(9Z)/18:0); PG(16:1(9Z)/18:0); PGP(16:1(9Z)/18:0); Palmitoleyl-CoA; Phosphate; Pyrophosphate; Stearoyl-CoA; Water

Summary:
Cardiolipin (CL) is an important component of the inner mitochondrial membrane where it constitutes about 20% of the total lipid composition. It is essential for the optimal function of numerous enzymes that are involved in mitochondrial energy metabolism (Wikipedia). Cardiolipin biosynthesis occurs mainly in the mitochondria, but there also exists an alternative synthesis route for CDP-diacylglycerol that takes place in the endoplasmic reticulum. This second route may supplement this pathway. All membrane-localized enzymes are coloured dark green in the image. First, dihydroxyacetone phosphate (or glycerone phosphate) from glycolysis is used by the cytosolic enzyme glycerol-3-phosphate dehydrogenase [NAD(+)] to synthesize sn-glycerol 3-phosphate. Second, the mitochondrial outer membrane enzyme glycerol-3-phosphate acyltransferase esterifies an acyl-group to the sn-1 position of sn-glycerol 3-phosphate to form 1-acyl-sn-glycerol 3-phosphate (lysophosphatidic acid or LPA). Third, the enzyme 1-acyl-sn-glycerol-3-phosphate acyltransferase converts LPA into phosphatidic acid (PA or 1,2-diacyl-sn-glycerol 3-phosphate) by esterifying an acyl-group to the sn-2 position of the glycerol backbone. PA is then transferred to the inner mitochondrial membrane to continue cardiolipin synthesis. Fourth, magnesium-dependent phosphatidate cytidylyltransferase catalyzes the conversion of PA into CDP-diacylglycerol. Fifth, CDP-diacylglycerol--glycerol-3-phosphate 3-phosphatidyltransferase synthesizes phosphatidylglycerophosphate (PGP). Sixth, phosphatidylglycerophosphatase and protein-tyrosine phosphatase dephosphorylates PGP to form phosphatidylglycerol (PG). Last, cardiolipin synthase catalyzes the synthesis of cardiolipin by transferring a phosphatidyl group from a second CDP-diacylglycerol to PG. It requires a divalent metal cation cofactor.